Monoterpenoid biosynthesis in Helicobacter pylori UM037
Subsystem of 1321939.6 (emmamglass/PATHGENN), a genome-scale metabolic model of Helicobacter pylori UM037. It holds 3 reactions and 1 gene.
The model file names no subsystems; reactions are grouped by the subsystem or pathway that their identifiers have in BiGG, VMH, KEGG or MetaCyc, so a group may be only a fragment of its pathway.

- Limonene + NADPH + O2 + H+ => (-)-trans-Carveol + H2O + NADP in the cytosol. (-)-Limonene,NADPH:oxygen oxidoreductase (6-hydroxylating) (EC 1.14.13.48), encoded by ag:AAC25032.
- NADP + (-)-trans-Carveol <=> Carvol + NADPH + H+ in the cytosol. Carveol Dehydrogenase (EC 1.1.1.243), encoded by ag:AAC25032.
- NADPH + O2 + H+ + Limonene => Perillyl alcohol + H2O + NADP in the cytosol. (-)-Limonene,NADPH:oxygen oxidoreductase (7-hydroxylating) (EC 1.14.13.49), encoded by ag:AAC25032.